Tyrosine metabolism in Acidaminococcus fermentans DSM 20731
Subsystem of AGORA 1.03 Acidaminococcus fermentans DSM 20731, a genome-scale metabolic model of Acidaminococcus fermentans DSM 20731. It holds 5 reactions and 4 genes.

1. 3, 4-Dihydroxyphenylethyleneglycol:NAD+ Oxidoreductase (34DHOXPEGOX), EC 1.1.1.1
   3,4-Dihydroxymandelaldehyde + H+ + NADH <=> 3,4-Dihydroxyphenylethyleneglycol + NAD+  (cytosol)
   Genes: g.2555.peg.1706

2. Arogenate dehydrogenase (NAD+) (L_AROND)
   L-Arogenate + NAD+ <=> CO2 + NADH + L-tyrosine  (cytosol)
   Genes: 591001.3.peg.1597

3. Tyrosine Transaminase (TYRTA), EC 2.6.1.1, 2.6.1.5, 2.6.1.57
   2-Oxoglutarate + L-tyrosine <=> 3-(4-hydroxyphenyl)pyruvate + L-glutamate(1-)  (cytosol)
   Genes: 591001.3.peg.947

4. prephenate dehydrogenase (PPND), EC 1.3.1.12
   NAD+ + Prephenate => 3-(4-hydroxyphenyl)pyruvate + CO2 + NADH  (cytosol)
   Genes: 591001.3.peg.1597

5. PrephenateNADP+ oxidoreductase(decarboxylating) (PPND2), EC 1.3.1.13
   NADP+ + Prephenate => 3-(4-hydroxyphenyl)pyruvate + CO2 + NADPH  (cytosol)
   Genes: g.2555.peg.632